Brachypodium_distachyon_SEED_model (dengxiao01/model_contorl): Cutin, suberine and wax biosynthesis
Organism: Brachypodium distachyon
6 reactions and 1 gene.
The model file names no subsystems; reactions are grouped by the subsystem or pathway that their identifiers have in BiGG, VMH, KEGG or MetaCyc, so a group may be only a fragment of its pathway.

1. Hexadecanoic acid:fatty acid omega-hydroxylase, EC 1.14.-.-, 1.14.13.-
   NADPH + O2 + H+ + Palmitate → H2O + NADP + 16-Hydroxypalmitate  (cytosol_0)
   Genes: Bradi3g51370.1

2. Hexadecanoic acid:fatty acid omega-hydroxylase, EC 1.14.-.-, 1.14.13.-
   NADPH + O2 + H+ + Palmitate → H2O + NADP + 16-Hydroxypalmitate  (endoplasmic_Reticulum_0)
   Genes: Bradi3g51370.1

3. cis 9 10 epoxystearate NADPH oxygen oxidoreductase 18 hydroxylating, EC 1.14.-.-, 1.14.13.-
   NADPH + O2 + H+ + 8-(3-octyloxiran-2-yl)octanoate → H2O + NADP + 18,9(10)-HEpSTA(1-)  (cytosol_0)
   Genes: Bradi3g51370.1

4. cis 9 10 epoxystearate NADPH oxygen oxidoreductase 18 hydroxylating r0, EC 1.14.-.-, 1.14.13.-
   NADPH + O2 + H+ + 8-(3-octyloxiran-2-yl)octanoate → H2O + NADP + 18,9(10)-HEpSTA(1-)  (endoplasmic_Reticulum_0)
   Genes: Bradi3g51370.1

5. 9,10-dihydroxystearate,NADPH:oxygen oxidoreductase (18-hydroxylating), EC 1.14.-.-, 1.14.13.-
   NADPH + O2 + H+ + 9,10-Dihydroxystearic acid → H2O + NADP + 9,10,18-Trihydroxystearate  (cytosol_0)
   Genes: Bradi3g51370.1

6. 9,10-dihydroxystearate,NADPH:oxygen oxidoreductase (18-hydroxylating), EC 1.14.-.-, 1.14.13.-
   NADPH + O2 + H+ + 9,10-Dihydroxystearic acid → H2O + NADP + 9,10,18-Trihydroxystearate  (endoplasmic_Reticulum_0)
   Genes: Bradi3g51370.1